Path2Models BMID000000141009: Terpenoid backbone biosynthesis
Organism: Thermovirga lienii (strain ATCC BAA-1197 / DSM 17291 / Cas60314)
15 reactions and 15 genes.
The model assigns no subsystems; reactions are grouped by the KEGG pathway of their KEGG reaction, so a group may be only a fragment of its pathway. Arrows are two-way because the pipeline did not curate directions.

1. 1-Deoxy-D-xylulose-5-phosphate pyruvate-lyase (carboxylating) (MNXR1819_i), EC 2.2.1.7
   H(+) + pyruvate + D-glyceraldehyde 3-phosphate <-> CO(2) + 1-deoxy-D-xylulose 5-phosphate(2-)  (intracellular)
   Genes: Tlie_1010 or MetaCyc_GH7T_1045_MONOMER
   KEGG R05636

2. 1-Deoxy-D-xylulose-5-phosphate isomeroreductase (MNXR1818_i), EC 1.1.1.267
   H(+) + NADPH + 1-deoxy-D-xylulose 5-phosphate(2-) <-> 2-C-methyl-D-erythritol 4-phosphate(2-) + NADP(+)  (intracellular)
   Genes: Tlie_1049 or MetaCyc_GH7T_1084_MONOMER
   KEGG R05688

3. CTP: 2-C-Methyl-D-erythritol 4-phosphate cytidylyltransferase (MNXR3483_i), EC 2.7.7.60
   H(+) + diphosphate(3-) + 4-CDP-2-C-methyl-D-erythritol(2-) <-> H(+) + 2-C-methyl-D-erythritol 4-phosphate(2-) + CTP(3-)  (intracellular)
   Genes: Tlie_0919 or MetaCyc_GH7T_947_MONOMER
   KEGG R05633

4. dimethyallyl diphosphate:NADP+ oxidoreductase (MNXR57608_i), EC 1.17.1.2
   Dimethylallyl diphosphate + H2O + NADP(+) <-> H(+) + NADPH + 1-hydroxy-2-methyl-2-(E)-butenyl 4-diphosphate  (intracellular)
   Genes: Tlie_0877 or MetaCyc_GH7T_905_MONOMER
   KEGG R07219

5. (E)-4-hydroxy-3-methylbut-2-en-1-yl-diphosphate:oxidized ferredoxin oxidoreductase (hydrating) (MNXR57061_i), EC 1.17.7.1
   H(+) + 2-C-methyl-D-erythritol 2,4-cyclic diphosphate(2-) + 2 reduced ferredoxin <-> 2 oxidized ferredoxin + H2O + 1-hydroxy-2-methyl-2-(E)-butenyl 4-diphosphate  (intracellular)
   Genes: Tlie_1047 or MetaCyc_GH7T_1082_MONOMER
   KEGG R08689

6. R08210 (MNXR55241_i), EC 1.17.1.2
   Dimethylallyl diphosphate + H2O + NAD(+) <-> H(+) + NADH(2-) + 1-hydroxy-2-methyl-2-(E)-butenyl 4-diphosphate  (intracellular)
   Genes: Tlie_0877
   KEGG R08210

7. isopentenyl-diphosphate:NAD(P)+ oxidoreductase (MNXR57060_i), EC 1.17.1.2
   H2O + NADP(+) + Isopentenyl diphosphate <-> H(+) + NADPH + 1-hydroxy-2-methyl-2-(E)-butenyl 4-diphosphate  (intracellular)
   Genes: Tlie_0877 or MetaCyc_GH7T_905_MONOMER
   KEGG R05884

8. isopentenyl-diphosphate:NAD+ oxidoreductase (MNXR55660_i), EC 1.17.1.2
   H2O + NAD(+) + Isopentenyl diphosphate <-> H(+) + NADH(2-) + 1-hydroxy-2-methyl-2-(E)-butenyl 4-diphosphate  (intracellular)
   Genes: Tlie_0877
   KEGG R08209

9. ATP:4-(Cytidine 5'-diphospho)-2-C-methyl-D-erythritol 2-phosphotransferase (MNXR1102_i), EC 2.7.1.148
   H(+) + 4-CDP-2-C-methyl-D-erythritol 2-phosphate + ADP <-> 4-CDP-2-C-methyl-D-erythritol(2-) + ATP  (intracellular)
   Genes: Tlie_1136 or MetaCyc_GH7T_1183_MONOMER
   KEGG R05634

10. 2-Phospho-4-(cytidine 5'-diphospho)-2-C-methyl-D-erythritol CMP-lyase (cyclizing) (MNXR3474_i), EC 4.6.1.12
   4-CDP-2-C-methyl-D-erythritol 2-phosphate <-> 2-C-methyl-D-erythritol 2,4-cyclic diphosphate(2-) + CMP  (intracellular)
   Genes: Tlie_0919 or MetaCyc_GH7T_947_MONOMER
   KEGG R05637

11. Isopentenyl-diphosphate delta3-delta2-isomerase (MNXR55657_i), EC 5.3.3.2
   Dimethylallyl diphosphate <-> Isopentenyl diphosphate  (intracellular)
   KEGG R01123

12. GPPSYN-RXN (MNXR55238_i), EC 2.5.1.1, 2.5.1.10, 2.5.1.29
   Dimethylallyl diphosphate + Isopentenyl diphosphate <-> Geranyl diphosphate + diphosphate(3-)  (intracellular)
   Genes: Tlie_1011
   KEGG R01658

13. Geranyl-diphosphate:isopentenyl-diphosphate geranyltrans-transferase (MNXR55607_i), EC 2.5.1.1, 2.5.1.10, 2.5.1.29
   Geranyl diphosphate + Isopentenyl diphosphate <-> diphosphate(3-) + Farnesyl diphosphate  (intracellular)
   Genes: Tlie_1011
   KEGG R02003

14. (2E,6E)-farnesyl-diphosphate:isopentenyl-diphosphate cistransferase (adding 8 isopentenyl units) (MNXR55990_i), EC 2.5.1.31
   Farnesyl diphosphate + 8 Isopentenyl diphosphate <-> 8 diphosphate(3-) + Undecaprenyl diphosphate  (intracellular)
   Genes: Tlie_1051 or MetaCyc_GH7T_1086_MONOMER
   KEGG R06447

15. trans,trans-Farnesyl-diphosphate:isopentenyl-diphosphate farnesyltranstransferase (MNXR55435_i), EC 2.5.1.29
   Farnesyl diphosphate + Isopentenyl diphosphate <-> diphosphate(3-) + Geranylgeranyl diphosphate  (intracellular)
   Genes: Tlie_1011
   KEGG R02061